Pathway: Methane metabolism - Corynebacterium pseudotuberculosis FRC41
KEGG pathway cpu00680
Organism: Corynebacterium pseudotuberculosis FRC41 (Prokaryotes > Bacteria > Actinomycetota > Corynebacterium)
Genes are placed on KEGG's reference pathway by orthology. The organism may not use every step.
Class: Metabolism > Energy metabolism

Methane is metabolized principally by methanotrophs and methanogens in the global carbon cycle. Methanotrophs consume methane as the only source of carbon, while methanogens produce methane as a metabolic byproduct. Methylotrophs, which are microorganisms that can obtain energy for growth by oxidizing one-carbon compounds, such as methanol and methane, are situated between methanotrophs and methanogens. Methanogens can obtain energy for growth by converting a limited number of substrates to methane under anaerobic conditions. Three types of methanogenic pathways are known: CO2 to methane, methanol to methane, and acetate to methane. Methanogens use 2-mercaptoethanesulfonate (CoM; coenzyme M) as the terminal methyl carrier in methanogenesis and have four enzymes for CoM biosynthesis. Coenzyme B-Coenzyme M heterodisulfide reductase (Hdr), requiring for the final reaction steps of methanogenic pathway, is divided into two types: cytoplasmic HdrABC in most methanogens and membrane-bound HdrED in Methanosarcina species. In methanotrophs and methyltrophs methane is oxidized to form formaldehyde, which is at the diverging point for further oxidation to CO2 for energy source and assimilation for biosynthesis. There are three pathways that convert formaldehyde to C2 or C3 compounds: serine pathway, ribulose monophosphate pathway, and xylulose monophosphate pathway. The first two pathways are found in prokaryotes and the third is found in yeast. As a special case of methylotrophs, various amines can be used as carbon sources in trimethylamine metabolism.

Serine biosynthesis, glycerate-3P => serine (module M00020, complete in this genome):
Step 1: 3-Phospho-D-glycerate => 3-Phosphonooxypyruvate. 3-Phospho-D-glycerate + NAD+ <=> 3-Phosphonooxypyruvate + NADH + H+ (R01513, EC 1.1.1.95). Catalysed by D-3-phosphoglycerate dehydrogenase / 2-oxoglutarate reductase: CPFRC_04500.
Step 2: 3-Phosphonooxypyruvate => O-Phospho-L-serine. O-Phospho-L-serine + 2-Oxoglutarate <=> 3-Phosphonooxypyruvate + L-Glutamate (R04173, EC 2.6.1.52). Catalysed by phosphoserine aminotransferase: serC (CPFRC_03045).
Step 3: O-Phospho-L-serine => L-Serine. O-Phospho-L-serine + H2O <=> L-Serine + Orthophosphate (R00582, EC 3.1.3.3). Catalysed by phosphoserine phosphatase: serB (CPFRC_08390).

Formaldehyde assimilation, ribulose monophosphate pathway (module M00345, partly present):
Step 1: D-Ribulose 5-phosphate + Formaldehyde => D-arabino-Hex-3-ulose 6-phosphate. Reaction R05338. No gene is listed for this step.
Step 2: D-arabino-Hex-3-ulose 6-phosphate => D-Fructose 6-phosphate. Reaction R05339. No gene is listed for this step.
Step 3: D-Fructose 6-phosphate => D-Fructose 1,6-bisphosphate. ATP + D-Fructose 6-phosphate <=> ADP + D-Fructose 1,6-bisphosphate (R00756, EC 2.7.1.11). Catalysed by ATP-dependent phosphofructokinase / diphosphate-dependent phosphofructokinase: CPFRC_04420.
Step 4: D-Fructose 1,6-bisphosphate <=> D-Glyceraldehyde 3-phosphate. D-Fructose 1,6-bisphosphate <=> Glycerone phosphate + D-Glyceraldehyde 3-phosphate (R01068, EC 4.1.2.13). Catalysed by fructose-bisphosphate aldolase, class II: fbaA (CPFRC_09415).

Further reactions:
* Glycine => L-Serine. 5,10-Methylenetetrahydrofolate + Glycine + H2O <=> Tetrahydrofolate + L-Serine (R00945, EC 2.1.2.1). Catalysed by glycine hydroxymethyltransferase: CPFRC_03660.
* 2-Phospho-D-glycerate <=> Phosphoenolpyruvate. 2-Phospho-D-glycerate <=> Phosphoenolpyruvate + H2O (R00658, EC 4.2.1.11). Catalysed by enolase 1/2/3: CPFRC_03585.
* Phosphoenolpyruvate => Oxaloacetate. Orthophosphate + Oxaloacetate <=> H2O + Phosphoenolpyruvate + CO2 (R00345, EC 4.1.1.31). Catalysed by phosphoenolpyruvate carboxylase: CPFRC_05570.
* Oxaloacetate => (S)-Malate. (S)-Malate + NAD+ <=> Oxaloacetate + NADH + H+ (R00342, EC 1.1.1.37). Catalysed by malate dehydrogenase: CPFRC_08030.
* Acetate <=> Acetyl phosphate. ATP + Acetate <=> ADP + Acetyl phosphate (R00315, EC 2.7.2.1). Catalysed by acetate kinase: CPFRC_09275.
* Acetyl phosphate <=> Acetyl-CoA. Acetyl-CoA + Orthophosphate <=> CoA + Acetyl phosphate (R00230, EC 2.3.1.8). Catalysed by phosphate acetyltransferase: CPFRC_09280.
* (2R)-3-Sulfolactate => 3-Sulfopyruvate. (2R)-3-Sulfolactate + NAD+ <=> 3-Sulfopyruvate + NADH + H+ (R07136, EC 1.1.1.37). Catalysed by malate dehydrogenase: CPFRC_08030.
* D-Fructose 1,6-bisphosphate => D-Fructose 6-phosphate. D-Fructose 1,6-bisphosphate + H2O <=> D-Fructose 6-phosphate + Orthophosphate (R00762, EC 3.1.3.11). Catalysed by fructose-1,6-bisphosphatase II: glpX (CPFRC_03710).
* L-Serine => 5,10-Methylenetetrahydromethanopterin. L-Serine + 5,6,7,8-Tetrahydromethanopterin <=> 5,10-Methylenetetrahydromethanopterin + Glycine + H2O (R09099, EC 2.1.2.1). Catalysed by glycine hydroxymethyltransferase: CPFRC_03660.
* 2-Phospho-D-glycerate <=> 3-Phospho-D-glycerate (R01518, EC 5.4.2.11). Catalysed by 2,3-bisphosphoglycerate-dependent phosphoglycerate mutase: CPFRC_01325.

Compounds on the reference map, across all species:
CO2; Pyruvate; Acetyl-CoA; Acetate; Oxaloacetate; Glycine; Glyoxylate; Formate; L-Serine; Formaldehyde; Phosphoenolpyruvate; L-Tyrosine; D-Fructose 6-phosphate; Tetrahydrofolate; Glycerone phosphate; D-Glyceraldehyde 3-phosphate; Methanol; 5,10-Methylenetetrahydrofolate; (S)-Malate; Hydroxypyruvate; Glycerone; 3-Phospho-D-glycerate; D-Ribulose 5-phosphate; Methylamine; Acetyl phosphate; D-Xylulose 5-phosphate; CO; D-Glycerate; 2-Oxoadipate; D-Fructose 1,6-bisphosphate; Tyramine; Dimethylamine; Trimethylamine; Sulfoacetaldehyde; 2-Phospho-D-glycerate; Methanofuran; Coenzyme F420; Formylmethanofuran; O-Phospho-L-serine; S-Formylglutathione; N-Methyl-L-glutamate; Reduced coenzyme F420; Trimethylamine N-oxide; 5,6,7,8-Tetrahydromethanopterin; 5-Formyl-5,6,7,8-tetrahydromethanopterin; Methane; 3-Phosphonooxypyruvate; Coenzyme M; 2-(Methylthio)ethanesulfonate; 5,10-Methenyltetrahydromethanopterin; L-Malyl-CoA; 5,10-Methylenetetrahydromethanopterin; 5-Methyl-5,6,7,8-tetrahydromethanopterin; Coenzyme B; 5-Amino-6-(1-D-ribitylamino)uracil; Coenzyme M 7-mercaptoheptanoylthreonine-phosphate heterodisulfide; 3-Sulfopyruvate; D-arabino-Hex-3-ulose 6-phosphate; (2R)-O-Phospho-3-sulfolactate; (2R)-3-Sulfolactate; S-(Hydroxymethyl)glutathione; (R)-(Homo)2-citrate; 2-Oxopimelate; 2-Oxosuberate; 7-Oxoheptanoic acid; 7-Mercaptoheptanoic acid; 7-Mercaptoheptanoylthreonine; (-)-threo-Iso(homo)2-citrate; (R)-(Homo)3-citrate; (-)-threo-Iso(homo)3-citrate; 5-Methyl-H4SPT; Tetrahydrosarcinapterin; Coenzyme F420-3; Coenzyme F420-1; Coenzyme F420-0; 7,8-Didemethyl-8-hydroxy-5-deazariboflavin; (2S)-Lactyl-2-diphospho-5'-guanosine; (2S)-2-Phospholactate; cis-(Homo)2-aconitate; cis-(Homo)3-aconitate; gamma-Glutamyltyramine; (5-Formylfuran-3-yl)methyl phosphate; [5-(Aminomethyl)furan-3-yl]methyl phosphate; [5-(Aminomethyl)furan-3-yl]methyl diphosphate; (4-{4-[2-(gamma-L-Glutamylamino)ethyl]phenoxymethyl}furan-2-yl)methanamine; 5-Amino-5-(4-hydroxybenzyl)-6-(D-ribitylimino)-5,6-dihydrouracil; Dehydro coenzyme F420-0; Enolpyruvoyl-2-diphospho-5'-guanosine

Modules complete in this genome:
* Serine biosynthesis, glycerate-3P => serine (M00020)

Related pathways:
* Glycolysis / Gluconeogenesis; Pentose phosphate pathway; Glycine, serine and threonine metabolism; Lysine biosynthesis; Glyoxylate and dicarboxylate metabolism; Other carbon fixation pathways; Riboflavin metabolism; Folate biosynthesis; Nitrogen metabolism; Sulfur metabolism
